A KEGG organism pathway
Organism: Actinomadura citrea (Prokaryotes > Bacteria > Actinomycetota > Actinomadura) (part 2 of 3)
The steps and any description are KEGG's general ones. This genome's genes are matched to them by orthology.

[Further reactions]
2-Oxoglutarate <=> L-Glutamate. L-Glutamate + NADP+ + H2O <=> 2-Oxoglutarate + Ammonia + NADPH + H+ (R00248, EC 1.4.1.13, 1.4.1.3, 1.4.1.4). Catalysed by glutamate dehydrogenase (NAD(P)+): OG979_39960; glutamate dehydrogenase (NADP+): gdhA (OG979_20275); glutamate synthase (NADPH) large chain: gltB (OG979_03565); glutamate synthase (NADPH) small chain: OG979_03560.
5-Aminopentanoate <=> 5-Oxopentanoate. 5-Aminopentanoate + 2-Oxoglutarate <=> 5-Oxopentanoate + L-Glutamate (R02274, EC 2.6.1.48). Catalysed by 4-aminobutyrate aminotransferase / (S)-3-amino-2-methylpropionate transaminase / 5-aminovalerate transaminase: gabT (OG979_28310).
5-Oxopentanoate <=> Glutarate. 5-Oxopentanoate + NAD+ + H2O <=> Glutarate + NADH + H+ (R02401, EC 1.2.1.20). Catalysed by succinate-semialdehyde dehydrogenase / glutarate-semialdehyde dehydrogenase: OG979_23115, OG979_39875.
(S)-2-Hydroxyglutarate <=> 2-Oxoglutarate. (S)-2-Hydroxyglutarate + Quinone <=> 2-Oxoglutarate + Hydroquinone (R12217, EC 1.1.5.13). Catalysed by (S)-2-hydroxyglutarate dehydrogenase: lhgO (OG979_08730).
Glutaryl-CoA <=> Crotonoyl-CoA. Glutaryl-CoA + Electron-transferring flavoprotein <=> Crotonoyl-CoA + Reduced electron-transferring flavoprotein + CO2 (R02488, EC 1.3.8.6). Catalysed by glutaryl-CoA dehydrogenase: OG979_14830, OG979_40970.
L-Lysine <=> D-Lysine (R00460, EC 5.1.1.10). Catalysed by amino-acid racemase: OG979_36995.
Glycine <=> L-Serine. 5,10-Methylenetetrahydrofolate + Glycine + H2O <=> Tetrahydrofolate + L-Serine (R00945, EC 2.1.2.1). Catalysed by glycine hydroxymethyltransferase: OG979_25800, OG979_36960.
D-Glycerate <=> 2-Phospho-D-glycerate. D-Glycerate + ATP <=> 2-Phospho-D-glycerate + ADP (R08572, EC 2.7.1.165). Catalysed by glycerate 2-kinase: OG979_05120, OG979_37385.
2-Phospho-D-glycerate <=> Phosphoenolpyruvate. 2-Phospho-D-glycerate <=> Phosphoenolpyruvate + H2O (R00658, EC 4.2.1.11). Catalysed by enolase 1/2/3: eno (OG979_10920).
5,10-Methylenetetrahydromethanopterin <=> 5-Methyl-5,6,7,8-tetrahydromethanopterin. 5,10-Methylenetetrahydromethanopterin + Reduced coenzyme F420 <=> 5-Methyl-5,6,7,8-tetrahydromethanopterin + Coenzyme F420 (R04464, EC 1.5.98.2). Catalysed by 5,10-methylenetetrahydromethanopterin reductase: OG979_00835.
Acetate <=> Acetyl phosphate. ATP + Acetate <=> ADP + Acetyl phosphate (R00315, EC 2.7.2.1). Catalysed by acetate kinase: OG979_11275.
Acetate <=> Acetyl-CoA. ATP + Acetate + CoA <=> AMP + Diphosphate + Acetyl-CoA (R00235, EC 6.2.1.1). Catalysed by acetyl-CoA synthetase: acs (OG979_19355), OG979_19890.
10-Formyltetrahydrofolate <=> 5,10-Methenyltetrahydrofolate. 5,10-Methenyltetrahydrofolate + H2O <=> 10-Formyltetrahydrofolate + H+ (R01655, EC 3.5.4.9). Catalysed by methylenetetrahydrofolate dehydrogenase (NADP+) / methenyltetrahydrofolate cyclohydrolase: OG979_23420.
5,10-Methenyltetrahydrofolate <=> 5,10-Methylenetetrahydrofolate. 5,10-Methylenetetrahydrofolate + NADP+ <=> 5,10-Methenyltetrahydrofolate + NADPH (R01220, EC 1.5.1.5). Catalysed by methylenetetrahydrofolate dehydrogenase (NADP+) / methenyltetrahydrofolate cyclohydrolase: OG979_23420.
5,10-Methylenetetrahydrofolate <=> 5-Methyltetrahydrofolate. 5-Methyltetrahydrofolate + NAD+ <=> 5,10-Methylenetetrahydrofolate + NADH + H+ (R07168, EC 1.5.1.54). Catalysed by methylenetetrahydrofolate reductase (NADH): metF (OG979_04405).
Maleamate <=> Maleic acid. Maleic acid + Ammonia <=> Maleamate + H2O (R03540, EC 3.5.1.107). Catalysed by maleamate amidohydrolase: OG979_35995.
Maleic acid <=> Fumarate (R01087, EC 5.2.1.1). Catalysed by maleate isomerase: OG979_01750, OG979_32480.
(2R)-3-Sulfolactate <=> 3-Sulfopyruvate. (2R)-3-Sulfolactate + NAD+ <=> 3-Sulfopyruvate + NADH + H+ (R07136, EC 1.1.1.37). Catalysed by malate dehydrogenase: OG979_23440.
Cyclohexane-1-carboxylate <=> Cyclohexane-1-carbonyl-CoA. Cyclohexane-1-carboxylate + CoA + ATP <=> Cyclohexane-1-carbonyl-CoA + AMP + Diphosphate (R05620, EC 6.2.1.-). Catalysed by cyclohexanecarboxylate-CoA ligase: OG979_36055.
Ascorbate <=> L-Ascorbate 6-phosphate. Protein N(pi)-phospho-L-histidine + Ascorbate <=> Protein histidine + L-Ascorbate 6-phosphate (R07671, EC 2.7.1.194). Catalysed by ascorbate PTS system EIIA or EIIAB component: OG979_39850; ascorbate PTS system EIIB component: OG979_39845; ascorbate PTS system EIIC component: OG979_39840.
L-Ribulose 5-phosphate <=> D-Xylulose 5-phosphate (R05850, EC 5.1.3.4). Catalysed by L-ribulose-5-phosphate 4-epimerase: OG979_40770.
2-Dehydro-3-deoxy-D-gluconate <=> 2-Dehydro-3-deoxy-6-phospho-D-gluconate. ATP + 2-Dehydro-3-deoxy-D-gluconate <=> ADP + 2-Dehydro-3-deoxy-6-phospho-D-gluconate (R01541, EC 2.7.1.45). Catalysed by 2-dehydro-3-deoxygluconokinase: OG979_08235, OG979_17395.
3-Oxopropanoate <=> Acetyl-CoA. 3-Oxopropanoate + CoA + NAD+ <=> Acetyl-CoA + CO2 + NADH + H+ (R00705, EC 1.2.1.18, 1.2.1.27). Catalysed by malonate-semialdehyde dehydrogenase (acetylating) / methylmalonate-semialdehyde dehydrogenase: OG979_06555, OG979_35990.
3-Oxopropanoate <=> Acetyl-CoA. 3-Oxopropanoate + CoA + NADP+ <=> Acetyl-CoA + CO2 + NADPH + H+ (R00706, EC 1.2.1.18). Catalysed by malonate-semialdehyde dehydrogenase (acetylating) / methylmalonate-semialdehyde dehydrogenase: OG979_06555, OG979_35990.
D-Fructose 6-phosphate <=> D-Fructose 1,6-bisphosphate. ATP + D-Fructose 6-phosphate <=> ADP + D-Fructose 1,6-bisphosphate (R00756, EC 2.7.1.11). Catalysed by ATP-dependent phosphofructokinase / diphosphate-dependent phosphofructokinase: OG979_04525.
4,5-Dihydroxyphthalate <=> 3,4-Dihydroxybenzoate. 4,5-Dihydroxyphthalate <=> 3,4-Dihydroxybenzoate + CO2 (R01635, EC 4.1.1.55). Catalysed by 4,5-dihydroxyphthalate decarboxylase: OG979_42005.
Thiosulfate <=> Tetrathionate. 2 Thiosulfate + Decylubiquinone <=> Tetrathionate + Decylubiquinol (R07177, EC 1.8.5.2). Catalysed by thiosulfate dehydrogenase (quinone) large subunit: OG979_02365, OG979_36275.
(Z)-But-2-ene-1,2,3-tricarboxylate <=> (2S,3R)-3-Hydroxybutane-1,2,3-tricarboxylate. (2S,3R)-3-Hydroxybutane-1,2,3-tricarboxylate <=> (Z)-But-2-ene-1,2,3-tricarboxylate + H2O (R04425, EC 4.2.1.99). Catalysed by aconitate hydratase A / 2-methylisocitrate dehydratase: OG979_31100.
Acetaldehyde <=> Acetate. Acetaldehyde + NAD+ + H2O <=> Acetate + NADH + H+ (R00710, EC 1.2.1.3). Catalysed by aldehyde dehydrogenase (NAD+): OG979_01205, OG979_07035, OG979_12260, OG979_31955.
Glycolate <=> Glyoxylate. Glycolate + Oxygen <=> Glyoxylate + Hydrogen peroxide (R00475, EC 1.1.3.15). Catalysed by glycolate dehydrogenase FAD-linked subunit: OG979_05795; glycolate dehydrogenase FAD-binding subunit: OG979_05800; glycolate dehydrogenase iron-sulfur subunit: OG979_05805.
Glycolate <=> Glyoxylate. Glycolate + Acceptor <=> Glyoxylate + Reduced acceptor (R00476, EC 1.1.99.14). Catalysed by glycolate dehydrogenase FAD-linked subunit: OG979_05795; glycolate dehydrogenase FAD-binding subunit: OG979_05800; glycolate dehydrogenase iron-sulfur subunit: OG979_05805.
Succinate + 2-Hydroxy-2,4-pentadienoate <=> 2-Hydroxy-6-oxonona-2,4-diene-1,9-dioate. 2-Hydroxy-2,4-pentadienoate + Succinate <=> 2-Hydroxy-6-oxonona-2,4-diene-1,9-dioate + H2O (R02603, EC 3.7.1.14). Catalysed by 2-hydroxy-6-oxonona-2,4-dienedioate hydrolase: OG979_00830.
Fumarate + Acetoacetate <=> 4-Fumarylacetoacetate. Acetoacetate + Fumarate <=> 4-Fumarylacetoacetate + H2O (R01364, EC 3.7.1.2). Catalysed by fumarylacetoacetase: fahA (OG979_12980), fahA (OG979_15955).
(S)-Malate <=> Glyoxylate. (S)-Malate + CoA <=> Acetyl-CoA + H2O + Glyoxylate (R00472, EC 2.3.3.9). Catalysed by malate synthase: aceB (OG979_05790).
Pyruvate <=> Phosphoenolpyruvate. ATP + Pyruvate <=> ADP + Phosphoenolpyruvate (R00200, EC 2.7.1.40). Catalysed by pyruvate kinase: pyk (OG979_03525).
Phosphoenolpyruvate <=> Enolpyruvoyl-2-diphospho-5'-guanosine. Phosphoenolpyruvate + GTP <=> Enolpyruvoyl-2-diphospho-5'-guanosine + Diphosphate (R12646, EC 2.7.7.105). Catalysed by 2-phospho-L-lactate/phosphoenolpyruvate guanylyltransferase: cofC.
Enolpyruvoyl-2-diphospho-5'-guanosine + 7,8-Didemethyl-8-hydroxy-5-deazariboflavin <=> Dehydro coenzyme F420-0. Enolpyruvoyl-2-diphospho-5'-guanosine + 7,8-Didemethyl-8-hydroxy-5-deazariboflavin <=> GMP + Dehydro coenzyme F420-0 (R12648, EC 2.7.8.28). Catalysed by LPPG:FO 2-phospho-L-lactate transferase: cofD.
Dehydro coenzyme F420-0 <=> Coenzyme F420-0. Coenzyme F420-0 + FMN <=> Dehydro coenzyme F420-0 + Reduced FMN (R12720, EC 1.3.8.17). Catalysed by dehydro coenzyme F420 reductase / coenzyme F420-0:L-glutamate ligase / coenzyme F420-1:gamma-L-glutamate ligase: OG979_24045.
Pyruvate <=> Acetyl-CoA. Pyruvate + CoA + NAD+ <=> Acetyl-CoA + CO2 + NADH + H+ (R00209, EC 1.2.1.104). Catalysed by pyruvate dehydrogenase E1 component subunit alpha: pdhA (OG979_30730); pyruvate dehydrogenase E1 component subunit beta: OG979_30725; pyruvate dehydrogenase E1 component: OG979_25135, aceE (OG979_30020); dihydrolipoyl dehydrogenase: lpdA (OG979_04835), lpdA (OG979_26155); pyruvate dehydrogenase E2 component (dihydrolipoyllysine-residue acetyltransferase): sucB (OG979_04840), OG979_30720.
Succinate semialdehyde <=> Succinate. Succinate semialdehyde + NAD+ + H2O <=> Succinate + NADH + H+ (R00713, EC 1.2.1.16). Catalysed by succinate-semialdehyde dehydrogenase / glutarate-semialdehyde dehydrogenase: OG979_23115, OG979_39875.
Succinate semialdehyde <=> Succinate. Succinate semialdehyde + NADP+ + H2O <=> Succinate + NADPH + H+ (R00714, EC 1.2.1.16, 1.2.1.79). Catalysed by succinate-semialdehyde dehydrogenase / glutarate-semialdehyde dehydrogenase: OG979_23115, OG979_39875.
(S)-3-Hydroxybutanoyl-CoA <=> Acetoacetyl-CoA. (S)-3-Hydroxybutanoyl-CoA + NADP+ <=> Acetoacetyl-CoA + NADPH + H+ (R01976, EC 1.1.1.157). Catalysed by 3-hydroxybutyryl-CoA dehydrogenase: OG979_10175, OG979_16655, OG979_25465.
3-Methyl-cis,cis-hexadienedioate <=> 3-Methylmuconolactone (R09229, EC 5.5.1.1). Catalysed by muconate cycloisomerase: OG979_26280.
Oxaloacetate <=> Phosphoenolpyruvate. GTP + Oxaloacetate <=> GDP + Phosphoenolpyruvate + CO2 (R00431, EC 4.1.1.32). Catalysed by phosphoenolpyruvate carboxykinase (GTP): OG979_03155.
Oxaloacetate <=> Phosphoenolpyruvate. ITP + Oxaloacetate <=> IDP + Phosphoenolpyruvate + CO2 (R00726, EC 4.1.1.32). Catalysed by phosphoenolpyruvate carboxykinase (GTP): OG979_03155.
Adipate semialdehyde <=> Adipate. Adipate semialdehyde + NADP+ + H2O <=> Adipate + NADPH + H+ (R05099, EC 1.2.1.4). Catalysed by NADP-dependent aldehyde dehydrogenase: OG979_39880.
Adipyl-CoA <=> 5-Carboxy-2-pentenoyl-CoA. Adipyl-CoA + FAD <=> 5-Carboxy-2-pentenoyl-CoA + FADH2 (R06943, EC 1.3.99.-). Catalysed by acyl-CoA dehydrogenase: OG979_22390.
L-Glutamate <=> L-Glutamine. 2 L-Glutamate + NADP+ <=> L-Glutamine + 2-Oxoglutarate + NADPH + H+ (R00114, EC 1.4.1.13). Catalysed by glutamate synthase (NADPH) large chain: gltB; glutamate synthase (NADPH) small chain: OG979_03560.
L-Glutamate <=> 2-Oxoglutarate. L-Glutamate + NAD+ + H2O <=> 2-Oxoglutarate + Ammonia + NADH + H+ (R00243, EC 1.4.1.2, 1.4.1.3). Catalysed by glutamate dehydrogenase (NAD(P)+): OG979_39960; glutamate dehydrogenase: OG979_24350.
2-Oxoglutarate <=> Succinyl-CoA. 2-Oxoglutarate + CoA + NAD+ <=> Succinyl-CoA + CO2 + NADH + H+ (R08549, EC 1.2.1.105). Catalysed by dihydrolipoyl dehydrogenase: lpdA; multifunctional 2-oxoglutarate metabolism enzyme: OG979_08115.
L-Glutamate <=> 4-Aminobutanoate. L-Glutamate <=> 4-Aminobutanoate + CO2 (R00261, EC 4.1.1.15). Catalysed by glutamate decarboxylase: OG979_07775.
4-Aminobutanoate <=> Succinate semialdehyde. 4-Aminobutanoate + 2-Oxoglutarate <=> Succinate semialdehyde + L-Glutamate (R01648, EC 2.6.1.19). Catalysed by 4-aminobutyrate aminotransferase: OG979_06560, OG979_32465; 4-aminobutyrate aminotransferase / (S)-3-amino-2-methylpropionate transaminase / 5-aminovalerate transaminase: gabT.
L-Glutamate <=> L-Glutamyl-tRNA(Glu). tRNA(Glu) + L-Glutamate + ATP <=> L-Glutamyl-tRNA(Glu) + Diphosphate + AMP (R05578, EC 6.1.1.17). Catalysed by glutamyl-tRNA synthetase: gltX (OG979_00070).
(S)-4-Amino-5-oxopentanoate <=> 5-Aminolevulinate. 5-Aminolevulinate <=> (S)-4-Amino-5-oxopentanoate (R02272, EC 5.4.3.8). Catalysed by glutamate-1-semialdehyde 2,1-aminomutase: hemL (OG979_21810).
5-Aminolevulinate <=> Porphobilinogen. 2 5-Aminolevulinate <=> Porphobilinogen + 2 H2O (R00036, EC 4.2.1.24). Catalysed by porphobilinogen synthase: hemB (OG979_21795).
Porphobilinogen <=> Hydroxymethylbilane. 4 Porphobilinogen + H2O <=> Hydroxymethylbilane + 4 Ammonia (R00084, EC 2.5.1.61). Catalysed by hydroxymethylbilane synthase: hemC (OG979_21785).
Hydroxymethylbilane <=> Uroporphyrinogen III. Hydroxymethylbilane <=> Uroporphyrinogen III + H2O (R03165, EC 4.2.1.75). Catalysed by uroporphyrinogen-III synthase: OG979_39615; uroporphyrinogen III methyltransferase / synthase: OG979_21790.
Uroporphyrinogen III <=> Precorrin 2. 2 S-Adenosyl-L-methionine + Uroporphyrinogen III <=> 2 S-Adenosyl-L-homocysteine + Precorrin 2 (R03194, EC 2.1.1.107). Catalysed by uroporphyrin-III C-methyltransferase / precorrin-2 dehydrogenase / sirohydrochlorin ferrochelatase: cobA (OG979_28060); uroporphyrinogen III methyltransferase / synthase: OG979_21790.
Precorrin 2 <=> Sirohydrochlorin. Precorrin 2 + NAD+ <=> Sirohydrochlorin + NADH + H+ (R03947, EC 1.3.1.76). Catalysed by uroporphyrin-III C-methyltransferase / precorrin-2 dehydrogenase / sirohydrochlorin ferrochelatase: cobA.
Isocitrate <=> Glyoxylate. Isocitrate <=> Succinate + Glyoxylate (R00479, EC 4.1.3.1). Catalysed by isocitrate/methylisocitrate lyase: aceA (OG979_40810).
3-Phospho-D-glycerate <=> 3-Phosphonooxypyruvate. 3-Phospho-D-glycerate + NAD+ <=> 3-Phosphonooxypyruvate + NADH + H+ (R01513, EC 1.1.1.95). Catalysed by D-3-phosphoglycerate dehydrogenase / 2-oxoglutarate reductase: serA (OG979_07355), OG979_36615.
D-Fructose 6-phosphate <=> D-Erythrose 4-phosphate. D-Fructose 6-phosphate + Orthophosphate <=> Acetyl phosphate + D-Erythrose 4-phosphate + H2O (R00761, EC 4.1.2.22). Catalysed by xylulose-5-phosphate/fructose-6-phosphate phosphoketolase: OG979_11270.
D-Fructose 6-phosphate <=> D-Fructose 1,6-bisphosphate. Diphosphate + D-Fructose 6-phosphate <=> Orthophosphate + D-Fructose 1,6-bisphosphate (R00764, EC 2.7.1.90). Catalysed by ATP-dependent phosphofructokinase / diphosphate-dependent phosphofructokinase: OG979_04525.
D-Ribose 5-phosphate <=> 5-Phospho-alpha-D-ribose 1-diphosphate. ATP + D-Ribose 5-phosphate <=> AMP + 5-Phospho-alpha-D-ribose 1-diphosphate (R01049, EC 2.7.6.1). Catalysed by ribose-phosphate pyrophosphokinase: OG979_11095, OG979_20510.
Hydrogen sulfide + O-Acetyl-L-serine <=> Acetate + L-Cysteine. O-Acetyl-L-serine + Hydrogen sulfide <=> L-Cysteine + Acetate (R00897, EC 2.5.1.47). Catalysed by cysteine synthase: OG979_25835.
L-Serine <=> 5,10-Methylenetetrahydromethanopterin. L-Serine + 5,6,7,8-Tetrahydromethanopterin <=> 5,10-Methylenetetrahydromethanopterin + Glycine + H2O (R09099, EC 2.1.2.1). Catalysed by glycine hydroxymethyltransferase: OG979_25800, OG979_36960.
2-Phospho-D-glycerate <=> 3-Phospho-D-glycerate (R01518, EC 5.4.2.11). Catalysed by 2,3-bisphosphoglycerate-dependent phosphoglycerate mutase: OG979_13035.
alpha-D-Glucose 6-phosphate <=> beta-D-Fructose 6-phosphate (R02740, EC 5.3.1.9). Catalysed by glucose-6-phosphate isomerase: OG979_37165, OG979_37170, OG979_37175, pgi.
Homogentisate <=> 4-Maleylacetoacetate. Homogentisate + Oxygen <=> 4-Maleylacetoacetate (R02519, EC 1.13.11.5). Catalysed by homogentisate 1,2-dioxygenase: OG979_15945.
Benzene-1,2,4-triol <=> 2-Maleylacetate. Benzene-1,2,4-triol + Oxygen <=> 2-Maleylacetate (R03891, EC 1.13.11.37). Catalysed by hydroxyquinol 1,2-dioxygenase: OG979_18285.
Benzene-1,2,4-triol <=> 3-Hydroxy-cis,cis-muconate. Benzene-1,2,4-triol + Oxygen <=> 3-Hydroxy-cis,cis-muconate (R04061, EC 1.13.11.37). Catalysed by hydroxyquinol 1,2-dioxygenase: OG979_18285.
Maleylpyruvate <=> 3-Fumarylpyruvate (R03868, EC 5.2.1.4). Catalysed by maleylpyruvate isomerase: OG979_15130, OG979_36840.
3,4-Dihydroxybenzoate <=> 3-Carboxy-cis,cis-muconate. 3,4-Dihydroxybenzoate + Oxygen <=> 3-Carboxy-cis,cis-muconate (R01631, EC 1.13.11.3). Catalysed by protocatechuate 3,4-dioxygenase, alpha subunit: pcaG (OG979_40120); protocatechuate 3,4-dioxygenase, beta subunit: pcaH (OG979_40125).
Formate <=> CO2. Formate + NAD+ <=> H+ + CO2 + NADH (R00519, EC 1.17.1.9). Catalysed by formate dehydrogenase major subunit: OG979_28395; formate dehydrogenase iron-sulfur subunit: OG979_34090.
4-Hydroxybenzoate <=> 3,4-Dihydroxybenzoate. 4-Hydroxybenzoate + Oxygen + NADPH + H+ <=> 3,4-Dihydroxybenzoate + NADP+ + H2O (R01298, EC 1.14.13.2). Catalysed by p-hydroxybenzoate 3-monooxygenase: OG979_40100.
Benzoyl-CoA <=> 2,3-Epoxy-2,3-dihydrobenzoyl-CoA. Benzoyl-CoA + NADPH + H+ + Oxygen <=> 2,3-Epoxy-2,3-dihydrobenzoyl-CoA + NADP+ + H2O (R09555, EC 1.14.13.208). Catalysed by benzoyl-CoA 2,3-epoxidase subunit B: boxB (OG979_34110).
Formaldehyde <=> Formate. Formaldehyde + NAD+ + H2O <=> Formate + NADH + H+ (R00604, EC 1.2.1.46). Catalysed by glutathione-independent formaldehyde dehydrogenase: fdhA (OG979_34130).
S-(Hydroxymethyl)glutathione <=> S-Formylglutathione. S-(Hydroxymethyl)glutathione + NAD+ <=> S-Formylglutathione + NADH + H+ (R06983, EC 1.1.1.284). Catalysed by S-(hydroxymethyl)glutathione dehydrogenase / alcohol dehydrogenase: OG979_07960.
3-Hydroxybenzaldehyde <=> 3-Hydroxybenzoate. 3-Hydroxybenzaldehyde + NAD+ + H2O <=> 3-Hydroxybenzoate + NADH + H+ (R07667, EC 1.2.1.28). Catalysed by benzaldehyde dehydrogenase (NAD): OG979_38175.
4-Hydroxybenzaldehyde <=> 4-Hydroxybenzoate. 4-Hydroxybenzaldehyde + NAD+ + H2O <=> 4-Hydroxybenzoate + NADH + H+ (R01293, EC 1.2.1.28). Catalysed by benzaldehyde dehydrogenase (NAD): OG979_38175.
D-Gluconic acid <=> 6-Phospho-D-gluconate. ATP + D-Gluconic acid <=> ADP + 6-Phospho-D-gluconate (R01737, EC 2.7.1.12). Catalysed by gluconokinase: OG979_25600.
L-Aspartate 4-semialdehyde <=> (2S,4S)-4-Hydroxy-2,3,4,5-tetrahydrodipicolinate. L-Aspartate 4-semialdehyde + Pyruvate <=> (2S,4S)-4-Hydroxy-2,3,4,5-tetrahydrodipicolinate + H2O (R10147, EC 4.3.3.7). Catalysed by 4-hydroxy-tetrahydrodipicolinate synthase: OG979_01085, dapA (OG979_06070), OG979_17300, OG979_20850, OG979_21815, OG979_35660.
Ectoine <=> 5-Hydroxyectoine. Ectoine + 2-Oxoglutarate + Oxygen <=> 5-Hydroxyectoine + Succinate + CO2 (R08050, EC 1.14.11.55). Catalysed by ectoine hydroxylase: thpD (OG979_03285).
3-Oxopimeloyl-CoA <=> Glutaryl-CoA. 3-Oxopimeloyl-CoA + CoA <=> Glutaryl-CoA + Acetyl-CoA (R05586, EC 2.3.1.16). Catalysed by acetyl-CoA acyltransferase: OG979_00545, OG979_07910, OG979_12345, OG979_26545, OG979_25760, OG979_31180, OG979_33115.
Xanthine <=> Urate. Xanthine + NAD+ + H2O <=> Urate + NADH + H+ (R02103, EC 1.17.1.4). Catalysed by xanthine dehydrogenase molybdenum-binding subunit: OG979_00805; xanthine dehydrogenase YagR molybdenum-binding subunit: OG979_17925, OG979_26355; xanthine dehydrogenase YagS FAD-binding subunit: OG979_17930, OG979_26350; xanthine dehydrogenase YagT iron-sulfur-binding subunit: OG979_17935, OG979_26345.
Urate <=> 5-Hydroxyisourate. Urate + Oxygen + H2O <=> 5-Hydroxyisourate + Hydrogen peroxide (R02106, EC 1.7.3.3). Catalysed by urate oxidase: pucL (OG979_07840).
5-Hydroxyisourate <=> 5-Hydroxy-2-oxo-4-ureido-2,5-dihydro-1H-imidazole-5-carboxylate. 5-Hydroxyisourate + H2O <=> 5-Hydroxy-2-oxo-4-ureido-2,5-dihydro-1H-imidazole-5-carboxylate (R06601, EC 3.5.2.17). Catalysed by 5-hydroxyisourate hydrolase: uraH (OG979_07845).
5-Hydroxy-2-oxo-4-ureido-2,5-dihydro-1H-imidazole-5-carboxylate <=> (S)-Allantoin. 5-Hydroxy-2-oxo-4-ureido-2,5-dihydro-1H-imidazole-5-carboxylate <=> (S)-Allantoin + CO2 (R06604, EC 4.1.1.97). Catalysed by 2-oxo-4-hydroxy-4-carboxy-5-ureidoimidazoline decarboxylase: uraD (OG979_07850).
(S)-Allantoin <=> Allantoate. (S)-Allantoin + H2O <=> Allantoate (R02425, EC 3.5.2.5). Catalysed by allantoinase: allB (OG979_07815), OG979_37065; allantoinase: OG979_14225.
Allantoate <=> (S)-Ureidoglycolate + Urea. Allantoate + H2O <=> (S)-Ureidoglycolate + Urea (R02422, EC 3.5.3.4). Catalysed by allantoicase: alc (OG979_07810).
Urea <=> HCO3- + Ammonia. Urea + 2 H2O <=> HCO3- + 2 Ammonia (R13420, EC 3.5.1.5). Catalysed by urease subunit alpha: ureC (OG979_27425); urease subunit beta: ureB (OG979_27420); urease subunit gamma: OG979_27410.
Ammonia <=> L-Glutamine. ATP + L-Glutamate + Ammonia <=> ADP + Orthophosphate + L-Glutamine (R00253, EC 6.3.1.2). Catalysed by glutamine synthetase: glnA (OG979_04880), OG979_04940, OG979_30170, OG979_33440.
1,3,7-Trimethyluric acid <=> 3,6,8-Trimethylallantoin. 1,3,7-Trimethyluric acid + Oxygen + 2 H2O <=> 3,6,8-Trimethylallantoin + CO2 + Hydrogen peroxide (R07981, EC 1.7.3.3). Catalysed by urate oxidase: pucL.
Acrylic acid <=> Acrylamide. Acrylic acid + Ammonia <=> Acrylamide + H2O (R05551, EC 3.5.1.4). Catalysed by amidase: OG979_06385, OG979_09035, OG979_25420, OG979_28180, OG979_28260, OG979_39050.
3'-Phosphoadenylyl sulfate <=> Adenylyl sulfate. 3'-Phosphoadenylyl sulfate + H2O <=> Adenylyl sulfate + Orthophosphate (R00508, EC 3.1.3.7). Catalysed by 3'(2'), 5'-bisphosphate nucleotidase: OG979_11075; bifunctional oligoribonuclease and PAP phosphatase NrnA: OG979_06205.
O-Succinyl-L-homoserine + Hydrogen sulfide <=> L-Homocysteine + Succinate (R01288, EC 2.5.1.48). Catalysed by cystathionine gamma-synthase: OG979_10845.
3-Oxoadipate <=> 2-Maleylacetate. 3-Oxoadipate + NAD+ <=> 2-Maleylacetate + NADH + H+ (R02988, EC 1.3.1.32). Catalysed by maleylacetate reductase: OG979_14515.
3-Oxoadipate <=> 2-Maleylacetate. 3-Oxoadipate + NADP+ <=> 2-Maleylacetate + NADPH + H+ (R02989, EC 1.3.1.32). Catalysed by maleylacetate reductase: OG979_14515.
3-Oxoadipate <=> 3-Oxoadipyl-CoA. Succinyl-CoA + 3-Oxoadipate <=> Succinate + 3-Oxoadipyl-CoA (R02990, EC 2.8.3.6). Catalysed by 3-oxoadipate CoA-transferase, alpha subunit: OG979_35760; 3-oxoadipate CoA-transferase, beta subunit: OG979_35755.
Methanethiol <=> Hydrogen sulfide. Methanethiol + Oxygen + H2O <=> Hydrogen sulfide + Formaldehyde + Hydrogen peroxide (R01851, EC 1.8.3.4). Catalysed by methanethiol oxidase: OG979_04195.
Anthranilate <=> Anthraniloyl-CoA. ATP + Anthranilate + CoA <=> AMP + Diphosphate + Anthraniloyl-CoA (R00982, EC 6.2.1.32). Catalysed by 2-aminobenzoate-CoA ligase: OG979_40735.
Thiosulfate <=> Sulfite. Thiosulfate + Cyanide ion <=> Sulfite + Thiocyanate (R01931, EC 2.8.1.1). Catalysed by thiosulfate/3-mercaptopyruvate sulfurtransferase: OG979_13570, OG979_29795.
Parapyruvate <=> Pyruvate. Parapyruvate <=> 2 Pyruvate (R00008, EC 4.1.3.17). Catalysed by 4-hydroxy-4-methyl-2-oxoglutarate aldolase: OG979_33845.
Carbamoyl phosphate <=> Ammonia + CO2. ATP + Ammonia + HCO3- <=> ADP + Carbamoyl phosphate + H2O (R00150, EC 2.7.2.2). Catalysed by carbamate kinase: OG979_04030, arcC (OG979_37240).
D-Glucose 1-phosphate <=> UDP-glucose. UTP + D-Glucose 1-phosphate <=> Diphosphate + UDP-glucose (R00289, EC 2.7.7.9). Catalysed by UTP--glucose-1-phosphate uridylyltransferase: galU (OG979_11720).
UDP-glucose <=> UDP-glucuronate. UDP-glucose + H2O + 2 NAD+ <=> UDP-glucuronate + 2 NADH + 2 H+ (R00286, EC 1.1.1.22). Catalysed by UDPglucose 6-dehydrogenase: OG979_16220, OG979_23790.
4-Carboxy-4-hydroxy-2-oxoadipate <=> Pyruvate + Oxaloacetate. 4-Carboxy-4-hydroxy-2-oxoadipate <=> Oxaloacetate + Pyruvate (R00350, EC 4.1.3.17). Catalysed by 4-hydroxy-4-methyl-2-oxoglutarate aldolase: OG979_33845.
O-Phospho-L-serine <=> L-Serine. O-Phospho-L-serine + H2O <=> L-Serine + Orthophosphate (R00582, EC 3.1.3.3). Catalysed by phosphoserine phosphatase: serB (OG979_19460), OG979_38560.
Ethanol <=> Acetaldehyde. Ethanol + NAD+ <=> Acetaldehyde + NADH + H+ (R00754, EC 1.1.1.1). Catalysed by alcohol dehydrogenase: OG979_19960, OG979_32500; S-(hydroxymethyl)glutathione dehydrogenase / alcohol dehydrogenase: OG979_07960; alcohol dehydrogenase, propanol-preferring: OG979_12370.
D-Fructose 1-phosphate <=> Glycerone phosphate. D-Fructose 1-phosphate <=> Glycerone phosphate + D-Glyceraldehyde (R02568, EC 4.1.2.13). Catalysed by fructose-bisphosphate aldolase, class II: fbaA, OG979_34215.
alpha-D-Glucose <=> beta-D-Glucose (R01602, EC 5.1.3.3). Catalysed by aldose 1-epimerase: OG979_04160, OG979_40760.
beta-D-Glucose <=> D-Glucono-1,5-lactone. beta-D-Glucose + NAD+ <=> D-Glucono-1,5-lactone + NADH + H+ (R01520, EC 1.1.1.47). Catalysed by glucose 1-dehydrogenase: OG979_27620.
D-Glucono-1,5-lactone <=> D-Gluconic acid. D-Glucono-1,5-lactone + H2O <=> D-Gluconic acid (R01519, EC 3.1.1.17). Catalysed by gluconolactonase: OG979_18840.
beta-D-Glucose <=> D-Glucono-1,5-lactone. beta-D-Glucose + NADP+ <=> D-Glucono-1,5-lactone + NADPH + H+ (R01521, EC 1.1.1.47). Catalysed by glucose 1-dehydrogenase: OG979_27620.
beta-D-Glucose <=> beta-D-Glucose 6-phosphate. ATP + beta-D-Glucose <=> ADP + beta-D-Glucose 6-phosphate (R01600, EC 2.7.1.2). Catalysed by glucokinase: glk (OG979_31020); glucokinase: OG979_01090, OG979_04570, OG979_10815, OG979_24990, OG979_28655, OG979_30610.
beta-D-Glucose <=> beta-D-Glucose 6-phosphate. Polyphosphate + beta-D-Glucose <=> Polyphosphate + beta-D-Glucose 6-phosphate (R02187, EC 2.7.1.63). Catalysed by polyphosphate glucokinase: OG979_34365.
alpha-D-Glucose <=> alpha-D-Glucose 6-phosphate. ATP + alpha-D-Glucose <=> ADP + alpha-D-Glucose 6-phosphate (R01786, EC 2.7.1.2). Catalysed by glucokinase: glk; glucokinase: OG979_01090, OG979_04570, OG979_10815, OG979_24990, OG979_28655, OG979_30610.
alpha-D-Glucose <=> alpha-D-Glucose 6-phosphate. Polyphosphate + alpha-D-Glucose <=> Polyphosphate + alpha-D-Glucose 6-phosphate (R02189, EC 2.7.1.63). Catalysed by polyphosphate glucokinase: OG979_34365.
Butanal <=> Butanoyl-CoA. Butanal + CoA + NAD+ <=> Butanoyl-CoA + NADH + H+ (R01172, EC 1.2.1.10). Catalysed by acetaldehyde dehydrogenase: OG979_36520.
Butanoyl-CoA <=> Crotonoyl-CoA. Butanoyl-CoA + NADP+ <=> Crotonoyl-CoA + NADPH + H+ (R09738, EC 1.3.1.86). Catalysed by crotonyl-CoA reductase: ccrA (OG979_19710).
myo-Inositol <=> 2,4,6/3,5-Pentahydroxycyclohexanone. myo-Inositol + NAD+ <=> 2,4,6/3,5-Pentahydroxycyclohexanone + NADH + H+ (R01183, EC 1.1.1.18). Catalysed by myo-inositol 2-dehydrogenase / D-chiro-inositol 1-dehydrogenase: OG979_31900, OG979_35950.

The pathway described above: Microbial metabolism in diverse environments - Actinomadura citrea
KEGG pathway acir01120
